One subsystem of 2702.472 (emmamglass/bacterialvaginosis_interactions), a genome-scale metabolic model of Gardnerella vaginalis: 8 reactions and 6 genes.
The model file names no subsystems; reactions are grouped by the subsystem or pathway that their identifiers have in BiGG, VMH, KEGG or MetaCyc, so a group may be only a fragment of its pathway.
The model names genes by KEGG entries, such as gva:HMPREF0424_1148. These are probably homologs, not this organism's own genes.

1. Phosphoglucosamine Mutase, EC 5.4.2.10
   D-Glucosamine phosphate ⇌ D-Glucosamine1-phosphate  (cytosol)
   Genes: gva:HMPREF0424_1148

2. Glucosamine-1-Phosphate N-Acetyltransferase, EC 2.3.1.157
   Acetyl-CoA + D-Glucosamine1-phosphate → CoA + H+ + N-Acetyl-D-glucosamine1-phosphate  (cytosol)
   Genes: gva:HMPREF0424_1013

3. Udp-N-Acetylglucosamine Diphosphorylase, EC 2.7.7.23
   N-Acetyl-D-glucosamine1-phosphate + UTP ⇌ UDP-N-acetylglucosamine + PPi  (cytosol)
   Genes: gva:HMPREF0424_1013

4. Phosphoenolpyruvate:Udp-N-Acetyl-D-Glucosamine 1-Carboxyvinyl-Transferase, EC 2.5.1.7
   UDP-N-acetylglucosamine + Phosphoenolpyruvate → UDP-N-acetylglucosamine enolpyruvate + Phosphate  (cytosol)
   Genes: gva:HMPREF0424_0206 or bcv:Bcav_3260

5. UDP-N-acetylmuramate:NADP+ oxidoreductase, EC 1.1.1.158, 1.3.1.98
   NADP + UDP-MurNAc ⇌ NADPH + H+ + UDP-N-acetylglucosamine enolpyruvate  (cytosol)
   Genes: gva:HMPREF0424_0240

6. UDP-N-acetylmuramate:NADP+ oxidoreductase, EC 1.1.1.158, 1.3.1.98
   UDP-MurNAc + NAD ⇌ NADH + H+ + UDP-N-acetylglucosamine enolpyruvate  (cytosol)
   Genes: gva:HMPREF0424_0240

7. UDP-N-acetyl-D-glucosamine 2-epimerase, EC 5.1.3.14
   UDP-N-acetylglucosamine ⇌ UDP-N-acetyl-D-mannosamine  (cytosol)

8. chitobiose N-acetylglucosaminohydrolase, EC 3.2.1.52
   Chitobiose + H2O ⇌ 2 N-Acetyl-beta-D-glucosamine  (cytosol)
   Genes: rim:ROI_35740

Genes: gva:HMPREF0424_1148, gva:HMPREF0424_1013, gva:HMPREF0424_0206, bcv:Bcav_3260, rim:ROI_35740, gva:HMPREF0424_0240

Subsystem: Amino sugar and nucleotide sugar metabolism